Glutathione metabolism in Owenweeksia hongkongensis DSM 17368
Subsystem of KBase model GCF_000236705.1, a genome-scale metabolic model of Owenweeksia hongkongensis DSM 17368. It holds 3 reactions and 5 genes.
The model file names no subsystems; reactions are grouped by the subsystem or pathway that their identifiers have in BiGG, VMH, KEGG or MetaCyc, so a group may be only a fragment of its pathway.

1. L-cysteinylglycine dipeptidase, EC 3.4.11.1, 3.4.11.2, 3.4.11.23
   H2O + Cys-Gly <-> Glycine + L-Cysteine  (cytosol)
   Genes: OWEHO_RS15435 or OWEHO_RS10840 or OWEHO_RS03420 or OWEHO_RS06980 or OWEHO_RS06980

2. glutathione gamma-glutamylaminopeptidase, EC 2.3.2.2, 3.4.19.13
   L-Glutamate + Cys-Gly -> H2O + GSH  (cytosol)

3. Glutathione:hydrogen-peroxide oxidoreductase, EC 1.11.1.9
   H2O2 + 2 GSH -> 2 H2O + Oxidized glutathione  (cytosol)
   Genes: OWEHO_RS00985

Genes: OWEHO_RS15435, OWEHO_RS10840, OWEHO_RS03420, OWEHO_RS06980, OWEHO_RS00985